One subsystem of HT29 (SysBioChalmers/EnzymeConstrained_humanModels), a genome-scale metabolic model of Homo sapiens: 1704 reactions and 348 genes (part 1 of 9).

- (alpha-D-mannosyl)7-beta-D-mannosyl-diacetylchitobiosyl-L-asparagine, isoform B (protein) [endoplasmic reticulum] => (alpha-D-mannosyl)7-beta-D-mannosyl-diacetylchitobiosyl-L-asparagine, isoform B (protein) [Golgi apparatus]. HMR_7300, no gene assigned.
- phytanoyl-CoA [cytosol] <=> phytanoyl-CoA [peroxisome]. HMR_3481, encoded by SCP2.
- 7alpha,12alpha-dihydroxycholest-4-en-3-one [cytosol] <=> 7alpha,12alpha-dihydroxycholest-4-en-3-one [endoplasmic reticulum]. HMR_1593, no gene assigned. PMID 12543708.
- 3alpha,7alpha,12alpha-trihydroxy-5beta-cholestanate [cytosol] <=> 3alpha,7alpha,12alpha-trihydroxy-5beta-cholestanate [endoplasmic reticulum]. HMR_1619 (EC 6.2.1.7), encoded by SLC27A5 or SLC27A2. PMID 12543708.
- 3alpha,7alpha,12alpha-trihydroxy-5beta-cholestanate [cytosol] <=> 3alpha,7alpha,12alpha-trihydroxy-5beta-cholestanate [mitochondria]. Cholate Coenzyme A Ligase (EC 6.2.1.7), encoded by SLC27A5 or SLC27A2. PMID 12543708.
- 3alpha,7alpha,12alpha-trihydroxy-5beta-cholestanate [cytosol] + ATP [cytosol] + H2O [cytosol] => 3alpha,7alpha,12alpha-trihydroxy-5beta-cholestanate [peroxisome] + ADP [cytosol] + H+ [cytosol] + Pi [cytosol]. HMR_1622, encoded by ABCD3. PMID 17173541.
- 25(R)THCA-CoA [cytosol] <=> 25(R)THCA-CoA [mitochondria]. 7Alpha-Hydroxycholest-4-En-3-One 12Alpha-Hydroxylase (EC 1.14.13.95), encoded by CYP8B1. PMID 12543708.
- choloyl-CoA [cytosol] <=> choloyl-CoA [peroxisome]. HMR_1656, no gene assigned. PMID 10884298, 6469982.
- cholate [peroxisome] => cholate [cytosol]. Cholate Coenzyme A Ligase (EC 6.2.1.7), encoded by SLC27A5 or SLC27A2. PMID 12543708.
- ATP [cytosol] + cholate [cytosol] + H2O [cytosol] => ADP [cytosol] + cholate [extracellular] + H+ [cytosol] + Pi [cytosol]. HMR_8658, encoded by ABCC3.
- cholate [extracellular] + HCO3- [cytosol] => cholate [cytosol] + HCO3- [extracellular]. HMR_8659, encoded by SLCO1B3.
- glutathionyl-leukotriene C4 [cytosol] + HCO3- [cytosol] + noradrenaline [extracellular] <=> glutathionyl-leukotriene C4 [extracellular] + HCO3- [extracellular] + noradrenaline [cytosol]. HMR_1898, encoded by SLCO1B3. PMID 14579113.
- glutathionyl-leukotriene C4 [cytosol] + HCO3- [cytosol] + serotonin [extracellular] <=> glutathionyl-leukotriene C4 [extracellular] + HCO3- [extracellular] + serotonin [cytosol]. HMR_1901, encoded by SLCO1B3. PMID 14579113.
- acetylcholine [extracellular] + glutathionyl-leukotriene C4 [cytosol] + HCO3- [cytosol] <=> acetylcholine [cytosol] + glutathionyl-leukotriene C4 [extracellular] + HCO3- [extracellular]. HMR_1904, encoded by SLCO1B3. PMID 14579113.
- acetylcholine [extracellular] + HCO3- [cytosol] + S-glutathionyl-2-4-dinitrobenzene [cytosol] <=> acetylcholine [cytosol] + HCO3- [extracellular] + S-glutathionyl-2-4-dinitrobenzene [extracellular]. HMR_1905, encoded by SLCO1B3. PMID 14579113.
- acetylcholine [extracellular] + HCO3- [cytosol] + S-glutathionyl-ethacrynic acid [cytosol] <=> acetylcholine [cytosol] + HCO3- [extracellular] + S-glutathionyl-ethacrynic acid [extracellular]. HMR_1906, encoded by SLCO1B3. PMID 14579113.
- acetylcholine [cytosol] <=> acetylcholine [extracellular]. HMR_6245, encoded by SLC22A3. PMID 12883891.
- HCO3- [cytosol] + noradrenaline [extracellular] + S-glutathionyl-2-4-dinitrobenzene [cytosol] <=> HCO3- [extracellular] + noradrenaline [cytosol] + S-glutathionyl-2-4-dinitrobenzene [extracellular]. HMR_1899, encoded by SLCO1B3. PMID 14579113.
- HCO3- [cytosol] + noradrenaline [extracellular] + S-glutathionyl-ethacrynic acid [cytosol] <=> HCO3- [extracellular] + noradrenaline [cytosol] + S-glutathionyl-ethacrynic acid [extracellular]. HMR_1900, encoded by SLCO1B3. PMID 14579113.
- HCO3- [cytosol] + serotonin [extracellular] + S-glutathionyl-2-4-dinitrobenzene [cytosol] <=> HCO3- [extracellular] + serotonin [cytosol] + S-glutathionyl-2-4-dinitrobenzene [extracellular]. HMR_1902, encoded by SLCO1B3. PMID 14579113.
- HCO3- [cytosol] + serotonin [extracellular] + S-glutathionyl-ethacrynic acid [cytosol] <=> HCO3- [extracellular] + serotonin [cytosol] + S-glutathionyl-ethacrynic acid [extracellular]. HMR_1903, encoded by SLCO1B3. PMID 14579113.
- dopamine [extracellular] + glutathionyl-leukotriene C4 [cytosol] + HCO3- [cytosol] <=> dopamine [cytosol] + glutathionyl-leukotriene C4 [extracellular] + HCO3- [extracellular]. HMR_1907, encoded by SLCO1B3. PMID 14579113.
- dopamine [extracellular] + HCO3- [cytosol] + S-glutathionyl-2-4-dinitrobenzene [cytosol] <=> dopamine [cytosol] + HCO3- [extracellular] + S-glutathionyl-2-4-dinitrobenzene [extracellular]. HMR_1908, encoded by SLCO1B3. PMID 14579113.
- dopamine [extracellular] + HCO3- [cytosol] + S-glutathionyl-ethacrynic acid [cytosol] <=> dopamine [cytosol] + HCO3- [extracellular] + S-glutathionyl-ethacrynic acid [extracellular]. HMR_1909, encoded by SLCO1B3. PMID 14579113.
- dopamine [cytosol] <=> dopamine [extracellular]. HMR_6732, encoded by SLC22A3 or SLC29A4. PMID 12883891.
- dopamine [extracellular] + H+ [extracellular] <=> dopamine [cytosol] + H+ [cytosol]. Dopa Transport by Ent4, encoded by SLC29A4.
- HCO3- [cytosol] + lithocholate [extracellular] + S-glutathionyl-ethacrynic acid [cytosol] <=> HCO3- [extracellular] + lithocholate [cytosol] + S-glutathionyl-ethacrynic acid [extracellular]. HMR_6070, encoded by SLCO1A2 and SLCO1B3. PMID 11076394, 11076396, 14579113.
- HCO3- [cytosol] + S-glutathionyl-ethacrynic acid [cytosol] + sulfotaurolithocholate [extracellular] <=> HCO3- [extracellular] + S-glutathionyl-ethacrynic acid [extracellular] + sulfotaurolithocholate [cytosol]. HMR_6091, encoded by SLCO1A2 and SLCO1B3. PMID 11076394, 11076396, 14579113.
- 3alpha,12alpha-dihydroxy-5beta-cholanate [cytosol] + HCO3- [extracellular] <=> HCO3- [cytosol] + 3alpha,12alpha-dihydroxy-5beta-cholanate [extracellular]. Transport of Deoxycholate, Antiport with Bicarbonate, no gene assigned. PMID 9334206.
- HCO3- [cytosol] + taurocholate [extracellular] => HCO3- [extracellular] + taurocholate [cytosol]. HMR_1878, encoded by SLCO4A1 or SLCO1B3.
- HCO3- [extracellular] + taurodeoxycholate [cytosol] <=> HCO3- [cytosol] + taurodeoxycholate [extracellular]. Transport of Taurodeoxycholate, Antiport with Bicarbonate, no gene assigned. PMID 9334206.
- HCO3- [cytosol] + sulfate [extracellular] => HCO3- [extracellular] + sulfate [cytosol]. HMR_1914, encoded by SLC26A1 or SLC26A2. PMID 12759755.
- HCO3- [extracellular] + 5beta-cholestane-3alpha,7alpha,12alpha,24s,25-pentol [cytosol] <=> HCO3- [cytosol] + 5beta-cholestane-3alpha,7alpha,12alpha,24s,25-pentol [extracellular]. Transport of 5Beta-Cholestane-3Alpha, 7Alpha, 12Alpha, 24S, 25-Pentol, Atiport with Bicarbonate, no gene assigned. PMID 9334206.
- 2 HCO3- [cytosol] + sulfate [extracellular] => 2 HCO3- [extracellular] + sulfate [cytosol]. HMR_4946, encoded by SLC26A1 or SLC26A2. PMID 12759755.
- HCO3- [cytosol] + 12-Dehydrocholic acid; 12-Oxodeoxycholic acid; 12oxo-3alpha,7alpha-Dihydroxy-5beta-cholan-24-oic acid [extracellular] <=> HCO3- [extracellular] + 12-Dehydrocholic acid; 12-Oxodeoxycholic acid; 12oxo-3alpha,7alpha-Dihydroxy-5beta-cholan-24-oic acid [cytosol]. 12-Dehydrocholic acid transport via bicarbonate countertransport, encoded by SLCO1B3 or SLC51A. PMID 25210150, 26579438.
- ATP [cytosol] + H2O [cytosol] + 12-Dehydrocholic acid; 12-Oxodeoxycholic acid; 12oxo-3alpha,7alpha-Dihydroxy-5beta-cholan-24-oic acid [cytosol] => ADP [cytosol] + H+ [cytosol] + Pi [cytosol] + 12-Dehydrocholic acid; 12-Oxodeoxycholic acid; 12oxo-3alpha,7alpha-Dihydroxy-5beta-cholan-24-oic acid [extracellular]. 12-Dehydrocholic acid ABC bile acid transporter, encoded by ABCC3 or ABCC4. PMID 25210150, 26579438, 23506869.
- HCO3- [cytosol] + 3-Dehydrochenodeoxychollyc acid; 7oxo-3alpha-hydroxy-5beta-cholan-24-oic acid [extracellular] <=> HCO3- [extracellular] + 3-Dehydrochenodeoxychollyc acid; 7oxo-3alpha-hydroxy-5beta-cholan-24-oic acid [cytosol]. 3-Dehydrochenodeoxycholic acid transport via bicarbonate countertransport, encoded by SLCO1B3 or SLC51A. PMID 25210150, 26579438.
- ATP [cytosol] + H2O [cytosol] + 3-Dehydrochenodeoxychollyc acid; 7oxo-3alpha-hydroxy-5beta-cholan-24-oic acid [cytosol] => ADP [cytosol] + H+ [cytosol] + Pi [cytosol] + 3-Dehydrochenodeoxychollyc acid; 7oxo-3alpha-hydroxy-5beta-cholan-24-oic acid [extracellular]. 3-Dehydrochenodeoxycholic acid ABC bile acid transporter, encoded by ABCC3 or ABCC4. PMID 25210150, 26579438, 23506869.
- HCO3- [cytosol] + 3-Dehydrocholic acid; 3oxo-7alpha,12alpha-Dihydroxy-5beta-cholan-24-oic acid [extracellular] <=> HCO3- [extracellular] + 3-Dehydrocholic acid; 3oxo-7alpha,12alpha-Dihydroxy-5beta-cholan-24-oic acid [cytosol]. 3-Dehydrocholic acid  transport via bicarbonate countertransport, encoded by SLCO1B3 or SLC51A. PMID 25210150, 26579438.
- ATP [cytosol] + H2O [cytosol] + 3-Dehydrocholic acid; 3oxo-7alpha,12alpha-Dihydroxy-5beta-cholan-24-oic acid [cytosol] => ADP [cytosol] + H+ [cytosol] + Pi [cytosol] + 3-Dehydrocholic acid; 3oxo-7alpha,12alpha-Dihydroxy-5beta-cholan-24-oic acid [extracellular]. 3-Dehydrocholic acid  ABC bile acid transporter, encoded by ABCC3 or ABCC4. PMID 25210150, 26579438, 23506869.
- HCO3- [cytosol] + 3-dehydro-Deoxycholate [extracellular] <=> HCO3- [extracellular] + 3-dehydro-Deoxycholate [cytosol]. 3-dehydro-deoxycholic acid transport via bicarbonate countertransport, encoded by SLCO1B3 or SLC51A. PMID 25210150, 26579438.
- ATP [cytosol] + H2O [cytosol] + 3-dehydro-Deoxycholate [cytosol] => ADP [cytosol] + H+ [cytosol] + Pi [cytosol] + 3-dehydro-Deoxycholate [extracellular]. 3-dehydro-deoxycholic acid ABC bile acid transporter, encoded by ABCC3. PMID 25210150, 26579438.
- HCO3- [cytosol] + 3-dehydro-Lithocholate [extracellular] <=> HCO3- [extracellular] + 3-dehydro-Lithocholate [cytosol]. 3-dehydro-lithocholic acid transport via bicarbonate countertransport, encoded by SLCO1B3 or SLC51A. PMID 25210150, 26579438.
- ATP [cytosol] + H2O [cytosol] + 3-dehydro-Lithocholate [cytosol] => ADP [cytosol] + H+ [cytosol] + Pi [cytosol] + 3-dehydro-Lithocholate [extracellular]. 3-dehydro-lithocholic acid ABC bile acid transporter, encoded by ABCC3. PMID 25210150, 26579438.
- HCO3- [cytosol] + 7-Dehydrochenodeoxycholic acid; 7oxo-3alpha-hydroxy-5beta-cholan-24-oic acid [extracellular] <=> HCO3- [extracellular] + 7-Dehydrochenodeoxycholic acid; 7oxo-3alpha-hydroxy-5beta-cholan-24-oic acid [cytosol]. 7-Dehydrochenodeoxycholic acid transport via bicarbonate countertransport, encoded by SLCO1B3 or SLC51A. PMID 25210150, 26579438.
- ATP [cytosol] + H2O [cytosol] + 7-Dehydrochenodeoxycholic acid; 7oxo-3alpha-hydroxy-5beta-cholan-24-oic acid [cytosol] => ADP [cytosol] + H+ [cytosol] + Pi [cytosol] + 7-Dehydrochenodeoxycholic acid; 7oxo-3alpha-hydroxy-5beta-cholan-24-oic acid [extracellular]. 7-Dehydrochenodeoxycholic acid ABC bile acid transporter, encoded by ABCC3 or ABCC4. PMID 25210150, 26579438, 23506869.
- HCO3- [cytosol] + 7-Dehydrocholic acid; 7-Oxodeoxycholic acid; 7oxo-3alpha,12alpha-Dihydroxy-5beta-cholan-24-oic acid [extracellular] <=> HCO3- [extracellular] + 7-Dehydrocholic acid; 7-Oxodeoxycholic acid; 7oxo-3alpha,12alpha-Dihydroxy-5beta-cholan-24-oic acid [cytosol]. 7-Dehydrocholic acid transport via bicarbonate countertransport, encoded by SLCO1B3 or SLC51A. PMID 25210150, 26579438.
- ATP [cytosol] + H2O [cytosol] + 7-Dehydrocholic acid; 7-Oxodeoxycholic acid; 7oxo-3alpha,12alpha-Dihydroxy-5beta-cholan-24-oic acid [cytosol] => ADP [cytosol] + H+ [cytosol] + Pi [cytosol] + 7-Dehydrocholic acid; 7-Oxodeoxycholic acid; 7oxo-3alpha,12alpha-Dihydroxy-5beta-cholan-24-oic acid [extracellular]. 7-Dehydrocholic acid ABC bile acid transporter, encoded by ABCC3 or ABCC4. PMID 25210150, 26579438, 23506869.
- HCO3- [cytosol] + Cholic acid 3-sulfate [extracellular] <=> HCO3- [extracellular] + Cholic acid 3-sulfate [cytosol]. Cholic acid 3-sulfate transport via bicarbonate countertransport, encoded by SLCO1B3. PMID 19131563.
- ATP [cytosol] + H2O [cytosol] + Cholic acid 3-sulfate [cytosol] => ADP [cytosol] + H+ [cytosol] + Pi [cytosol] + Cholic acid 3-sulfate [extracellular]. Cholic acid 3-sulfate ABC bile acid transporter, encoded by ABCC3 or ABCG2 or ABCC4. PMID 19131563, 25210150.
- HCO3- [cytosol] + sulfochenodeoxycholate [extracellular] <=> HCO3- [extracellular] + sulfochenodeoxycholate [cytosol]. Chenodeoxycholic acid 3-sulfate transport via bicarbonate countertransport, encoded by SLCO1B3. PMID 19131563.
- HCO3- [cytosol] + Coprostanol [extracellular] <=> HCO3- [extracellular] + Coprostanol [cytosol]. Coprostanol transport via bicarbonate countertransport, encoded by SLCO1B3 or SLC51A. PMID 25210150, 26579438.
- ATP [cytosol] + H2O [cytosol] + Coprostanol [cytosol] => ADP [cytosol] + H+ [cytosol] + Pi [cytosol] + Coprostanol [extracellular]. Coprostanol ABC bile acid transporter, encoded by ABCC3 or ABCC4. PMID 25210150, 26579438, 23506869.
- HCO3- [cytosol] + Deoxycholic acid 3-sulfate [extracellular] <=> HCO3- [extracellular] + Deoxycholic acid 3-sulfate [cytosol]. Deoxycholic acid 3-sulfate transport via bicarbonate countertransport, encoded by SLCO1B3. PMID 19131563.
- ATP [cytosol] + H2O [cytosol] + Deoxycholic acid 3-sulfate [cytosol] => ADP [cytosol] + H+ [cytosol] + Pi [cytosol] + Deoxycholic acid 3-sulfate [extracellular]. Deoxycholic acid 3-sulfate ABC bile acid transporter, encoded by ABCC3 or ABCG2 or ABCC4. PMID 19131563, 25210150.
- HCO3- [cytosol] + Glycocholic acid 3-sulfate [extracellular] <=> HCO3- [extracellular] + Glycocholic acid 3-sulfate [cytosol]. Glycocholic acid 3-sulfate transport via bicarbonate countertransport, encoded by SLCO1B3. PMID 19131563.
- ATP [cytosol] + H2O [cytosol] + Glycocholic acid 3-sulfate [cytosol] => ADP [cytosol] + H+ [cytosol] + Pi [cytosol] + Glycocholic acid 3-sulfate [extracellular]. Glycocholic acid 3-sulfate ABC bile acid transporter, encoded by ABCC3 or ABCG2 or ABCC4. PMID 19131563, 25210150.
- HCO3- [cytosol] + Glycochenodeoxycholic acid 3-sulfate [extracellular] <=> HCO3- [extracellular] + Glycochenodeoxycholic acid 3-sulfate [cytosol]. Glycochenodeoxycholic acid 3-sulfate via bicarbonate countertransport, encoded by SLCO1B3. PMID 19131563.
- ATP [cytosol] + H2O [cytosol] + Glycochenodeoxycholic acid 3-sulfate [cytosol] => ADP [cytosol] + H+ [cytosol] + Pi [cytosol] + Glycochenodeoxycholic acid 3-sulfate [extracellular]. Glycochenodeoxycholic acid 3-sulfate ABC bile acid transporter, encoded by ABCC3 or ABCG2 or ABCC4. PMID 19131563, 25210150.
- HCO3- [cytosol] + Glycodeoxycholic acid 3-sulfate [extracellular] <=> HCO3- [extracellular] + Glycodeoxycholic acid 3-sulfate [cytosol]. Glycodeoxycholic acid 3-sulfate via bicarbonate countertransport, encoded by SLCO1B3. PMID 19131563.
- ATP [cytosol] + H2O [cytosol] + Glycodeoxycholic acid 3-sulfate [cytosol] => ADP [cytosol] + H+ [cytosol] + Pi [cytosol] + Glycodeoxycholic acid 3-sulfate [extracellular]. Glycodeoxycholic acid 3-sulfate ABC bile acid transporter, encoded by ABCC3 or ABCG2 or ABCC4. PMID 19131563, 25210150.
- HCO3- [cytosol] + Glycoursodeoxycholic acid 3-sulfate [extracellular] <=> HCO3- [extracellular] + Glycoursodeoxycholic acid 3-sulfate [cytosol]. Glycoursodeoxycholic acid 3-sulfate via bicarbonate countertransport, encoded by SLCO1B3. PMID 19131563.
- ATP [cytosol] + H2O [cytosol] + Glycoursodeoxycholic acid 3-sulfate [cytosol] => ADP [cytosol] + H+ [cytosol] + Pi [cytosol] + Glycoursodeoxycholic acid 3-sulfate [extracellular]. Glycoursodeoxycholic acid 3-sulfate ABC bile acid transporter, encoded by ABCC3 or ABCG2 or ABCC4. PMID 19131563, 25210150.
- HCO3- [cytosol] + Hyocholic acid; gamma-Muricholate [extracellular] <=> HCO3- [extracellular] + Hyocholic acid; gamma-Muricholate [cytosol]. hyocholic acid transport via bicarbonate countertransport, encoded by SLCO1B3 or SLC51A. PMID 25210150, 26579438.
- ATP [cytosol] + H2O [cytosol] + Hyocholic acid; gamma-Muricholate [cytosol] => ADP [cytosol] + H+ [cytosol] + Pi [cytosol] + Hyocholic acid; gamma-Muricholate [extracellular]. hyocholic acid ABC bile acid transporter, encoded by ABCC3. PMID 25210150, 26579438.
- HCO3- [cytosol] + Isochenodeoxycholic acid; 3beta,7alpha-Dihydroxy-5beta-cholanic acid [extracellular] <=> HCO3- [extracellular] + Isochenodeoxycholic acid; 3beta,7alpha-Dihydroxy-5beta-cholanic acid [cytosol]. Isochenodeoxycholic acid transport via bicarbonate countertransport, encoded by SLCO1B3 or SLC51A. PMID 25210150, 26579438.
- ATP [cytosol] + H2O [cytosol] + Isochenodeoxycholic acid; 3beta,7alpha-Dihydroxy-5beta-cholanic acid [cytosol] => ADP [cytosol] + H+ [cytosol] + Pi [cytosol] + Isochenodeoxycholic acid; 3beta,7alpha-Dihydroxy-5beta-cholanic acid [extracellular]. Isochenodeoxycholic acid ABC bile acid transporter, encoded by ABCC3 or ABCC4. PMID 25210150, 26579438, 23506869.
- HCO3- [cytosol] + Isochenodeoxycholic acid; 3beta,7alpha,12alpha-Trihydroxy-5beta-cholanic acid [extracellular] <=> HCO3- [extracellular] + Isochenodeoxycholic acid; 3beta,7alpha,12alpha-Trihydroxy-5beta-cholanic acid [cytosol]. Isocholic acid transport via bicarbonate countertransport, encoded by SLCO1B3 or SLC51A. PMID 25210150, 26579438.
- ATP [cytosol] + H2O [cytosol] + Isochenodeoxycholic acid; 3beta,7alpha,12alpha-Trihydroxy-5beta-cholanic acid [cytosol] => ADP [cytosol] + H+ [cytosol] + Pi [cytosol] + Isochenodeoxycholic acid; 3beta,7alpha,12alpha-Trihydroxy-5beta-cholanic acid [extracellular]. Isocholic acid ABC bile acid transporter, encoded by ABCC3 or ABCC4. PMID 25210150, 26579438, 23506869.
- HCO3- [cytosol] + Lithocholic acid 3-sulfate [extracellular] <=> HCO3- [extracellular] + Lithocholic acid 3-sulfate [cytosol]. Lithocholic acid 3-sulfate transport via bicarbonate countertransport, encoded by SLCO1B3. PMID 19131563.
- ATP [cytosol] + H2O [cytosol] + Lithocholic acid 3-sulfate [cytosol] => ADP [cytosol] + H+ [cytosol] + Pi [cytosol] + Lithocholic acid 3-sulfate [extracellular]. Lithocholic acid 3-sulfate ABC bile acid transporter, encoded by ABCC3 or ABCG2 or ABCC4. PMID 19131563, 25210150.
- HCO3- [cytosol] + Taurocholic acid 3-sulfate [extracellular] <=> HCO3- [extracellular] + Taurocholic acid 3-sulfate [cytosol]. Taurocholic acid 3-sulfate transport via bicarbonate countertransport, encoded by SLCO1B3. PMID 19131563.
- HCO3- [cytosol] + Taurochenodeoxycholic acid 3-sulfate [extracellular] <=> HCO3- [extracellular] + Taurochenodeoxycholic acid 3-sulfate [cytosol]. Taurochenodeoxycholic acid 3-sulfate transport via bicarbonate countertransport, encoded by SLCO1B3. PMID 19131563.
- HCO3- [cytosol] + Taurodeoxycholic acid 3-sulfate [extracellular] <=> HCO3- [extracellular] + Taurodeoxycholic acid 3-sulfate [cytosol]. Taurodeoxycholic acid 3-sulfate transport via bicarbonate countertransport, encoded by SLCO1B3. PMID 19131563.
- HCO3- [cytosol] + Taurohyocholic acid; N-(3alpha,6alpha,7alpha-Trihydroxy-5beta-cholan-24-oyl)taurine [extracellular] <=> HCO3- [extracellular] + Taurohyocholic acid; N-(3alpha,6alpha,7alpha-Trihydroxy-5beta-cholan-24-oyl)taurine [cytosol]. taurohyocholic acid transport via bicarbonate countertransport, encoded by SLCO1B3 or SLC51A. PMID 25210150, 26579438.
- HCO3- [cytosol] + Tauroursodeoxycholic acid 3-sulfate [extracellular] <=> HCO3- [extracellular] + Tauroursodeoxycholic acid 3-sulfate [cytosol]. Tauroursodeoxycholic acid 3-sulfate transport via bicarbonate countertransport, encoded by SLCO1B3. PMID 19131563.
- HCO3- [cytosol] + Ursocholic acid; 3alpha,7beta,12alpha-Trihydroxy-5beta-cholan-24-oic acid; 3alpha,7beta,12alpha-Trihydroxy-5beta-cholanic acid; 7beta-Hydroxyisocholic acid; 7-Epicholic acid [extracellular] <=> HCO3- [extracellular] + Ursocholic acid; 3alpha,7beta,12alpha-Trihydroxy-5beta-cholan-24-oic acid; 3alpha,7beta,12alpha-Trihydroxy-5beta-cholanic acid; 7beta-Hydroxyisocholic acid; 7-Epicholic acid [cytosol]. Ursocholic acid transport via bicarbonate countertransport, encoded by SLCO1B3 or SLC51A. PMID 25210150, 26579438.
- HCO3- [cytosol] + Ursodeoxycholic acid 3-sulfate [extracellular] <=> HCO3- [extracellular] + Ursodeoxycholic acid 3-sulfate [cytosol]. Ursodeoxycholic acid 3-sulfate transport via bicarbonate countertransport, encoded by SLCO1B3. PMID 19131563.
- HCO3- [cytosol] + ursodeoxycholate [extracellular] <=> HCO3- [extracellular] + ursodeoxycholate [cytosol]. Ursodeoxycholic acid transport via bicarbonate countertransport, encoded by SLCO1B3 or SLC51A. PMID 25210150, 26579438.
- ATP [cytosol] + H2O [cytosol] + ursodeoxycholate [cytosol] => ADP [cytosol] + H+ [cytosol] + Pi [cytosol] + ursodeoxycholate [extracellular]. Transport of Bile Acid, Ursodeoxycholate, Active Transport, encoded by ABCC3 or ABCC4. PMID 19498215.
- ATP [cytosol] + H2O [cytosol] + Ursodeoxycholic acid 3-sulfate [cytosol] => ADP [cytosol] + H+ [cytosol] + Pi [cytosol] + Ursodeoxycholic acid 3-sulfate [extracellular]. Ursodeoxycholic acid 3-sulfate ABC bile acid transporter, encoded by ABCC3 or ABCG2 or ABCC4. PMID 19131563, 25210150.
- ATP [cytosol] + H2O [cytosol] + Ursocholic acid; 3alpha,7beta,12alpha-Trihydroxy-5beta-cholan-24-oic acid; 3alpha,7beta,12alpha-Trihydroxy-5beta-cholanic acid; 7beta-Hydroxyisocholic acid; 7-Epicholic acid [cytosol] => ADP [cytosol] + H+ [cytosol] + Pi [cytosol] + Ursocholic acid; 3alpha,7beta,12alpha-Trihydroxy-5beta-cholan-24-oic acid; 3alpha,7beta,12alpha-Trihydroxy-5beta-cholanic acid; 7beta-Hydroxyisocholic acid; 7-Epicholic acid [extracellular]. Ursocholic acid ABC bile acid transporter, encoded by ABCC3 or ABCC4. PMID 25210150, 26579438, 23506869.
- ATP [cytosol] + H2O [cytosol] + Tauroursodeoxycholic acid 3-sulfate [cytosol] => ADP [cytosol] + H+ [cytosol] + Pi [cytosol] + Tauroursodeoxycholic acid 3-sulfate [extracellular]. Tauroursodeoxycholic acid 3-sulfate ABC bile acid transporter, encoded by ABCC3 or ABCG2 or ABCC4. PMID 19131563, 25210150.
- ATP [cytosol] + H2O [cytosol] + Taurohyocholic acid; N-(3alpha,6alpha,7alpha-Trihydroxy-5beta-cholan-24-oyl)taurine [cytosol] => ADP [cytosol] + H+ [cytosol] + Pi [cytosol] + Taurohyocholic acid; N-(3alpha,6alpha,7alpha-Trihydroxy-5beta-cholan-24-oyl)taurine [extracellular]. taurohyocholic acid ABC bile acid transporter, encoded by ABCC3. PMID 25210150, 26579438.
- ATP [cytosol] + H2O [cytosol] + Taurodeoxycholic acid 3-sulfate [cytosol] => ADP [cytosol] + H+ [cytosol] + Pi [cytosol] + Taurodeoxycholic acid 3-sulfate [extracellular]. Taurodeoxycholic acid 3-sulfate ABC bile acid transporter, encoded by ABCC3 or ABCG2 or ABCC4. PMID 19131563, 25210150.
- ATP [cytosol] + H2O [cytosol] + Taurochenodeoxycholic acid 3-sulfate [cytosol] => ADP [cytosol] + H+ [cytosol] + Pi [cytosol] + Taurochenodeoxycholic acid 3-sulfate [extracellular]. Taurochenodeoxycholic acid 3-sulfate ABC bile acid transporter, encoded by ABCC3 or ABCG2 or ABCC4. PMID 19131563, 25210150.
- ATP [cytosol] + H2O [cytosol] + Taurocholic acid 3-sulfate [cytosol] => ADP [cytosol] + H+ [cytosol] + Pi [cytosol] + Taurocholic acid 3-sulfate [extracellular]. Taurocholic acid 3-sulfate ABC bile acid transporter, encoded by ABCC3 or ABCG2 or ABCC4. PMID 19131563, 25210150.
- ATP [cytosol] + H2O [cytosol] + sulfochenodeoxycholate [cytosol] => ADP [cytosol] + H+ [cytosol] + Pi [cytosol] + sulfochenodeoxycholate [extracellular]. Transport of Bile Acid, Sulfochenodeoxycholate, Active Transport, encoded by ABCC3 or ABCG2 or ABCC4. PMID 19498215.
- chloride [extracellular] + 2 sulfate [cytosol] => chloride [cytosol] + 2 sulfate [extracellular]. HMR_6530, encoded by SLC26A6.
- chloride [cytosol] + K+ [cytosol] => chloride [extracellular] + K+ [extracellular]. HMR_5990, encoded by SLC12A7 or SLC12A4 or SLC12A6. PMID 12739168, 8663127.
- 2 chloride [extracellular] + K+ [extracellular] + Na+ [extracellular] => 2 chloride [cytosol] + K+ [cytosol] + Na+ [cytosol]. HMR_4956, encoded by SLC12A2. PMID 12739168, 8640224.
- chloride [extracellular] + 2 Na+ [extracellular] + taurine [extracellular] => chloride [cytosol] + 2 Na+ [cytosol] + taurine [cytosol]. HMR_5454, encoded by SLC6A6. PMID 12719981.
- taurine [cytosol] <=> taurine [peroxisome]. HMR_4986, encoded by SLC6A6.
- Na+ [cytosol] + taurine [cytosol] <=> Na+ [peroxisome] + taurine [peroxisome]. HMR_5452, encoded by SLC6A6.
- chloride [extracellular] + HCO3- [cytosol] => chloride [cytosol] + HCO3- [extracellular]. HMR_6525, encoded by CELSR3 or SLC4A2.
- 2 chloride [extracellular] + Na+ [extracellular] + NH4+ [extracellular] => 2 chloride [cytosol] + Na+ [cytosol] + NH4+ [cytosol]. HMR_6526, encoded by SLC12A2.
- chloride [extracellular] + NH4+ [extracellular] => chloride [cytosol] + NH4+ [cytosol]. HMR_6527, encoded by SLC12A7 or SLC12A4 or SLC12A6.
- 2 chloride [extracellular] + oxalate [cytosol] => 2 chloride [cytosol] + oxalate [extracellular]. HMR_6531, encoded by SLC26A6.
- 2 HCO3- [cytosol] + oxalate [extracellular] => 2 HCO3- [extracellular] + oxalate [cytosol]. HMR_7902, encoded by SLC26A1 or SLC26A2.
- oxalate [cytosol] + 2 sulfate [extracellular] => oxalate [extracellular] + 2 sulfate [cytosol]. HMR_8736, encoded by SLC26A6.
- succinate [cytosol] + sulfate [mitochondria] <=> succinate [mitochondria] + sulfate [cytosol]. HMR_4863, encoded by SLC25A10. PMID 14598172, 10585886, 4424886, 4441366, 5099217, 8329439.
- AKG [cytosol] + succinate [mitochondria] <=> AKG [mitochondria] + succinate [cytosol]. HMR_4851, encoded by SLC25A10. PMID 14598172, 17173541, 18406340, 10585886, 4424886, 4441366, 5099217, 8329439.
- AKG [cytosol] + malate [mitochondria] <=> AKG [mitochondria] + malate [cytosol]. HMR_4852, encoded by SLC25A11. PMID 14598172, 17173541, 18406340, 10585886, 4424886, 4441366, 5099217, 8329439.
- AKG [mitochondria] + citrate [cytosol] + H+ [cytosol] => AKG [cytosol] + citrate [mitochondria] + H+ [mitochondria]. HMR_6286, encoded by SLC25A1. PMID 14598172.
- AKG [cytosol] + pyruvate [extracellular] <=> AKG [extracellular] + pyruvate [cytosol]. HMR_6014, encoded by SLC16A7 or SLC16A3 or SLC16A1 or SLC16A4 or SLC16A5. PMID 12739169.
- AKG [extracellular] + Na+ [extracellular] => AKG [cytosol] + Na+ [cytosol]. HMR_4933, encoded by SLC25A19. PMID 11287335, 11327718.
- acetate [extracellular] + AKG [cytosol] <=> acetate [cytosol] + AKG [extracellular]. HMR_6022, encoded by SLC16A7 or SLC16A3 or SLC16A1 or SLC16A4 or SLC16A5. PMID 12739169.
- acetate [cytosol] + acetoacetate [extracellular] <=> acetate [extracellular] + acetoacetate [cytosol]. HMR_6001, encoded by SLC16A7 or SLC16A3 or SLC16A1 or SLC16A4 or SLC16A5. PMID 12739169.
- acetate [extracellular] + H+ [extracellular] => acetate [cytosol] + H+ [cytosol]. HMR_4935, encoded by SLC16A7 or SLC16A3 or SLC16A1 or SLC16A4 or SLC16A5. PMID 12107270, 12739169, 12829793, 17173541, 17245649, 18305372, 18375207, 8476015, 8557697, 9651205, 9786900.
- 2-hydroxybutyrate [cytosol] + acetate [extracellular] <=> 2-hydroxybutyrate [extracellular] + acetate [cytosol]. HMR_6008, encoded by SLC16A7 or SLC16A3 or SLC16A1 or SLC16A4 or SLC16A5. PMID 12739169.
- 2-hydroxybutyrate [cytosol] + acetoacetate [extracellular] <=> 2-hydroxybutyrate [extracellular] + acetoacetate [cytosol]. HMR_6006, encoded by SLC16A7 or SLC16A3 or SLC16A1 or SLC16A4 or SLC16A5. PMID 12739169.
- 2-hydroxybutyrate [cytosol] + pyruvate [extracellular] <=> 2-hydroxybutyrate [extracellular] + pyruvate [cytosol]. HMR_6007, encoded by SLC16A7 or SLC16A3 or SLC16A1 or SLC16A4 or SLC16A5. PMID 12739169.
- 2-hydroxybutyrate [cytosol] + formate [extracellular] <=> 2-hydroxybutyrate [extracellular] + formate [cytosol]. HMR_6009, encoded by SLC16A7 or SLC16A3 or SLC16A1 or SLC16A4 or SLC16A5. PMID 12739169.
- 2-hydroxybutyrate [cytosol] + propanoate [extracellular] <=> 2-hydroxybutyrate [extracellular] + propanoate [cytosol]. HMR_6010, encoded by SLC16A7 or SLC16A3 or SLC16A1 or SLC16A4 or SLC16A5. PMID 12739169.
- 2-hydroxybutyrate [cytosol] + L-lactate [extracellular] <=> 2-hydroxybutyrate [extracellular] + L-lactate [cytosol]. HMR_6011, encoded by SLC16A7 or SLC16A3 or SLC16A1 or SLC16A4 or SLC16A5. PMID 12739169.
- 2-hydroxybutyrate [cytosol] + butyrate [extracellular] <=> 2-hydroxybutyrate [extracellular] + butyrate [cytosol]. HMR_6012, encoded by SLC16A7 or SLC16A3 or SLC16A1 or SLC16A4 or SLC16A5. PMID 12739169.
- 2-hydroxybutyrate [cytosol] + retinoate [extracellular] <=> 2-hydroxybutyrate [extracellular] + retinoate [cytosol]. HMR_6013, encoded by SLC16A7 or SLC16A3 or SLC16A1 or SLC16A4 or SLC16A5. PMID 12739169.
- 2-hydroxybutyrate [cytosol] + AKG [extracellular] <=> 2-hydroxybutyrate [extracellular] + AKG [cytosol]. HMR_6030, encoded by SLC16A7 or SLC16A3 or SLC16A1 or SLC16A4 or SLC16A5. PMID 12739169.
- (R)-3-hydroxybutanoate [cytosol] + 2-hydroxybutyrate [extracellular] <=> (R)-3-hydroxybutanoate [extracellular] + 2-hydroxybutyrate [cytosol]. HMR_6054, encoded by SLC16A7 or SLC16A3 or SLC16A1 or SLC16A4 or SLC16A5. PMID 12739169.
- (R)-3-hydroxybutanoate [extracellular] + H+ [extracellular] => (R)-3-hydroxybutanoate [cytosol] + H+ [cytosol]. HMR_5018, encoded by SLC16A7 or SLC16A3 or SLC16A1 or SLC16A4 or SLC16A5. PMID 12739169, 18305372.
- (R)-3-hydroxybutanoate [cytosol] + pyruvate [extracellular] <=> (R)-3-hydroxybutanoate [extracellular] + pyruvate [cytosol]. HMR_6021, encoded by SLC16A7 or SLC16A3 or SLC16A1 or SLC16A4 or SLC16A5. PMID 12739169.
- (R)-3-hydroxybutanoate [cytosol] + AKG [extracellular] <=> (R)-3-hydroxybutanoate [extracellular] + AKG [cytosol]. HMR_6029, encoded by SLC16A7 or SLC16A3 or SLC16A1 or SLC16A4 or SLC16A5. PMID 12739169.
- (R)-3-hydroxybutanoate [cytosol] + acetate [extracellular] <=> (R)-3-hydroxybutanoate [extracellular] + acetate [cytosol]. HMR_6036, encoded by SLC16A7 or SLC16A3 or SLC16A1 or SLC16A4 or SLC16A5. PMID 12739169.
- (R)-3-hydroxybutanoate [cytosol] + formate [extracellular] <=> (R)-3-hydroxybutanoate [extracellular] + formate [cytosol]. HMR_6041, encoded by SLC16A7 or SLC16A3 or SLC16A1 or SLC16A4 or SLC16A5. PMID 12739169.
- (R)-3-hydroxybutanoate [cytosol] + propanoate [extracellular] <=> (R)-3-hydroxybutanoate [extracellular] + propanoate [cytosol]. HMR_6045, encoded by SLC16A7 or SLC16A3 or SLC16A1 or SLC16A4 or SLC16A5. PMID 12739169.
- (R)-3-hydroxybutanoate [cytosol] + acetoacetate [extracellular] <=> (R)-3-hydroxybutanoate [extracellular] + acetoacetate [cytosol]. HMR_6047, encoded by SLC16A7 or SLC16A3 or SLC16A1 or SLC16A4 or SLC16A5. PMID 12739169.
- (R)-3-hydroxybutanoate [cytosol] + L-lactate [extracellular] <=> (R)-3-hydroxybutanoate [extracellular] + L-lactate [cytosol]. HMR_6050, encoded by SLC16A7 or SLC16A3 or SLC16A1 or SLC16A4 or SLC16A5. PMID 12739169.
- (R)-3-hydroxybutanoate [cytosol] + butyrate [extracellular] <=> (R)-3-hydroxybutanoate [extracellular] + butyrate [cytosol]. HMR_6052, encoded by SLC16A7 or SLC16A3 or SLC16A1 or SLC16A4 or SLC16A5. PMID 12739169.
- (R)-3-hydroxybutanoate [cytosol] + retinoate [extracellular] <=> (R)-3-hydroxybutanoate [extracellular] + retinoate [cytosol]. HMR_6053, encoded by SLC16A7 or SLC16A3 or SLC16A1 or SLC16A4 or SLC16A5. PMID 12739169.
- acetoacetate [cytosol] + retinoate [extracellular] <=> acetoacetate [extracellular] + retinoate [cytosol]. HMR_6005, encoded by SLC16A7 or SLC16A3 or SLC16A1 or SLC16A4 or SLC16A5. PMID 12739169.
- acetoacetate [extracellular] + H+ [extracellular] => acetoacetate [cytosol] + H+ [cytosol]. HMR_4976, encoded by SLC16A7 or SLC16A3 or SLC16A1 or SLC16A4 or SLC16A5. PMID 12107270, 12739169, 12829793, 17173541, 17245649, 18305372, 18375207, 8476015, 8557697, 9786900.
- acetoacetate [cytosol] + pyruvate [extracellular] <=> acetoacetate [extracellular] + pyruvate [cytosol]. HMR_6000, encoded by SLC16A7 or SLC16A3 or SLC16A1 or SLC16A4 or SLC16A5. PMID 12739169.
- acetoacetate [cytosol] + formate [extracellular] <=> acetoacetate [extracellular] + formate [cytosol]. HMR_6002, encoded by SLC16A7 or SLC16A3 or SLC16A1 or SLC16A4 or SLC16A5. PMID 12739169.
- acetoacetate [cytosol] + propanoate [extracellular] <=> acetoacetate [extracellular] + propanoate [cytosol]. HMR_6003, encoded by SLC16A7 or SLC16A3 or SLC16A1 or SLC16A4 or SLC16A5. PMID 12739169.
- acetoacetate [extracellular] + L-lactate [cytosol] <=> acetoacetate [cytosol] + L-lactate [extracellular]. HMR_6004, encoded by SLC16A7 or SLC16A3 or SLC16A1 or SLC16A4 or SLC16A5. PMID 12739169.
- acetoacetate [extracellular] + AKG [cytosol] <=> acetoacetate [cytosol] + AKG [extracellular]. HMR_6025, encoded by SLC16A7 or SLC16A3 or SLC16A1 or SLC16A4 or SLC16A5. PMID 12739169.
- acetoacetate [cytosol] + butyrate [extracellular] <=> acetoacetate [extracellular] + butyrate [cytosol]. HMR_6046, encoded by SLC16A7 or SLC16A3 or SLC16A1 or SLC16A4 or SLC16A5. PMID 12739169.
- butyrate [extracellular] <=> butyrate [cytosol]. HMR_0155, encoded by SLC27A1 or SLC27A3 or FABP1 or FABP5 or SLC27A4 or FABP6.
- butyrate [cytosol] + pyruvate [extracellular] <=> butyrate [extracellular] + pyruvate [cytosol]. HMR_6019, encoded by SLC16A7 or SLC16A3 or SLC16A1 or SLC16A4 or SLC16A5. PMID 12739169.
- AKG [cytosol] + butyrate [extracellular] <=> AKG [extracellular] + butyrate [cytosol]. HMR_6027, encoded by SLC16A7 or SLC16A3 or SLC16A1 or SLC16A4 or SLC16A5. PMID 12739169.
- AKG [cytosol] + formate [extracellular] <=> AKG [extracellular] + formate [cytosol]. HMR_6023, encoded by SLC16A7 or SLC16A3 or SLC16A1 or SLC16A4 or SLC16A5. PMID 12739169.
- AKG [cytosol] + propanoate [extracellular] <=> AKG [extracellular] + propanoate [cytosol]. HMR_6024, encoded by SLC16A7 or SLC16A3 or SLC16A1 or SLC16A4 or SLC16A5. PMID 12739169.
- AKG [cytosol] + L-lactate [extracellular] <=> AKG [extracellular] + L-lactate [cytosol]. HMR_6026, encoded by SLC16A7 or SLC16A3 or SLC16A1 or SLC16A4 or SLC16A5. PMID 12739169.
- AKG [cytosol] + retinoate [extracellular] <=> AKG [extracellular] + retinoate [cytosol]. HMR_6028, encoded by SLC16A7 or SLC16A3 or SLC16A1 or SLC16A4 or SLC16A5. PMID 12739169.
- pyruvate [cytosol] + retinoate [extracellular] <=> pyruvate [extracellular] + retinoate [cytosol]. HMR_6020, encoded by SLC16A7 or SLC16A3 or SLC16A1 or SLC16A4 or SLC16A5. PMID 12739169.
- H+ [extracellular] + pyruvate [extracellular] => H+ [cytosol] + pyruvate [cytosol]. HMR_4928, encoded by SLC16A7 or SLC16A3 or SLC16A1 or SLC16A4 or SLC16A5. PMID 12739169, 18305372.
- acetate [cytosol] + pyruvate [extracellular] <=> acetate [extracellular] + pyruvate [cytosol]. HMR_6015, encoded by SLC16A7 or SLC16A3 or SLC16A1 or SLC16A4 or SLC16A5. PMID 12739169.
- acetate [cytosol] + formate [extracellular] <=> acetate [extracellular] + formate [cytosol]. HMR_6031, encoded by SLC16A7 or SLC16A3 or SLC16A1 or SLC16A4 or SLC16A5. PMID 12739169.

Subsystem: Transport reactions